AGORA2 Escherichia coli KTE208: Ubiquinone and other terpenoid-quinone biosynthesis
Organism: Escherichia coli KTE208
28 reactions and 18 genes.

- 2-Octaprenyl-3-methyl-6-methoxy-1,4-benzoquinone + NADPH + O2 → H2O + NADP+ + 2-Octaprenyl-3-methyl-5-hydroxy-6-methoxy-1,4-benzoquinone in the cytosol. oxidoreductase (EC 1.14.13.-), encoded by 1181754.3.938_16.peg. MetaNetX MNXR60025.
- S-Adenosyl-L-methionine + 2-Octaprenyl-3-methyl-5-hydroxy-6-methoxy-1,4-benzoquinone ⇌ S-Adenosyl-L-homocysteine + Ubiquinone-8 in the cytosol. 3-demethylubiquinone-9 3-o-methyltransferase (EC 2.1.1.64), encoded by 1181754.3.2728_11.peg or 1181754.3.2728_11.peg or 1181754.3.5048_11.peg or 1181754.3.5048_11.peg. MetaNetX MNXR85363.
- S-Adenosyl-L-homocysteine + Menaquinol 7 + NADP+ → 2-Demethylmenaquinone 7 + S-Adenosyl-L-methionine + NADPH in the cytosol. S-adenosylmethione,2-demthylmenaquinone methyltransferase (menaquinone 7), no gene assigned. MetaNetX MNXR93929.
- 2-Demethylmenaquinone 7 + CO2 + NADH + Diphosphate → 1,4-Dihydroxy-2-naphthoate + all-trans-Heptaprenyl diphosphate + NAD+ in the cytosol. 1,4-dihydroxy-2-naphthoate polyprenyltransferase (EC 2.5.1.74), no gene assigned. MetaNetX MNXR79883.
- 1,4-Dihydroxy-2-naphthoate + all-trans-Octaprenyl diphosphate → 2-Demethylmenaquinone 8 + CO2 + H+ + Diphosphate in the cytosol. 1,4-dihydroxy-2-naphthoate octaprenyltransferase, encoded by 1181754.3.4632.peg.
- 2-Demethylmenaquinone 8 + S-Adenosyl-L-methionine ⇌ S-Adenosyl-L-homocysteine + H+ + Menaquinone 8 in the cytosol. S-adenosylmethione:2-demthylmenaquinone methyltransferase (menaquinone 8), encoded by 1181754.3.4529.peg. MetaNetX MNXR68360.
- 1,4-Dihydroxy-2-naphthoate + H+ + all-trans-Octaprenyl diphosphate → 2-Demethylmenaquinol 8 + CO2 + Diphosphate in the cytosol. 1,4-dihydroxy-2-naphthoate octaprenyltransferase (EC 2.5.1.74), no gene assigned. MetaNetX MNXR55224.
- 2-Demethylmenaquinol 8 + S-Adenosyl-L-methionine → S-Adenosyl-L-homocysteine + H+ + Menaquinol 8 in the cytosol. S-adenosylmethione:2-demthylmenaquinole methyltransferase (menaquinone 8) (EC 2.1.1.163), no gene assigned. MetaNetX MNXR710.
- 2-Octaprenyl-3-methyl-5-hydroxy-6-methoxy-1,4-benzoquinol + S-Adenosyl-L-methionine → S-Adenosyl-L-homocysteine + H+ + Ubiquinol-8 in the cytosol. 3-Dimethylubiquinonol 3-methyltransferase (EC 2.1.1.64), no gene assigned. MetaNetX MNXR1632.
- 2-Octaprenyl-6-hydroxyphenol + S-Adenosyl-L-methionine → 2-Octaprenyl-6-methoxyphenol + S-Adenosyl-L-homocysteine + H+ in the cytosol. 2-octaprenyl-6-hydroxyphenol methylase (EC 2.1.1.222, 2.1.1.64), encoded by 1181754.3.2728_11.peg or 1181754.3.2728_11.peg or 1181754.3.5048_11.peg or 1181754.3.5048_11.peg. MetaNetX MNXR3953.
- 2-Octaprenyl-6-methoxyphenol + O2 → 2-Octaprenyl-6-methoxy-1,4-benzoquinone + H2O in the cytosol. 2-octaprenyl-6-methoxyphenol hydroxylase (EC 1.14.13.-), encoded by 1181754.3.3433.peg. MetaNetX MNXR80794.
- 2-Octaprenyl-6-methoxyphenol + 2 ATP + 3 H2O + NAD+ → 2-Octaprenyl-6-methoxy-1,4-benzoquinol + 2 ADP + 3 H+ + NADH + 2 phosphate in the cytosol. 2-octaprenyl-6-methoxyphenol hydroxylase (anaerobic) (EC 1.14.13.-), no gene assigned.
- 2-Octaprenyl-6-methoxy-1,4-benzoquinol + S-Adenosyl-L-methionine → 2-Octaprenyl-3-methyl-6-methoxy- 1,4-benzoquinol + S-Adenosyl-L-homocysteine + H+ in the cytosol. 2-Octaprenyl-6-methoxy-benzoquinol methylase (EC 2.1.1.201), no gene assigned. MetaNetX MNXR69584.
- 2-Octaprenyl-3-methyl-6-methoxy- 1,4-benzoquinol + 2 ATP + 3 H2O + NAD+ → 2-Octaprenyl-3-methyl-5-hydroxy-6-methoxy-1,4-benzoquinol + 2 ADP + 3 H+ + NADH + 2 phosphate in the cytosol. 2-Octaprenyl-3-methyl-6-methoxy-1,4-benzoquinol hydroxylase (anaerobic) (EC 1.14.13.-), no gene assigned. MetaNetX MNXR69587.
- chorismate → 4-hydroxybenzoate + Pyruvate in the cytosol. Chorismate pyruvate lyase (EC 4.1.3.40), encoded by 1181754.3.4741_1.peg. MetaNetX MNXR1161.
- 4-hydroxybenzoate + all-trans-Octaprenyl diphosphate → 3-Octaprenyl-4-hydroxybenzoate + Diphosphate in the cytosol. Hydroxybenzoate octaprenyltransferase (EC 2.5.1.39), encoded by 1181754.3.4742_4.peg. MetaNetX MNXR55621.
- 3-Octaprenyl-4-hydroxybenzoate + H+ → 2-Octaprenylphenol + CO2 in the cytosol. Octaprenyl-hydroxybenzoate decarboxylase (EC 4.1.1.-), encoded by 1181754.3.4537_6.peg. MetaNetX MNXR3978.
- 2-Octaprenylphenol + H+ + NADPH + O2 → 2-Octaprenyl-6-hydroxyphenol + H2O + NADP+ in the cytosol. R04987 (EC 1.14.13.-), encoded by 1181754.3.3432.peg. MetaNetX MNXR15867.
- 2-Octaprenylphenol + 2 ATP + 3 H2O + NAD+ → 2-Octaprenyl-6-hydroxyphenol + 2 ADP + 3 H+ + NADH + 2 phosphate in the cytosol. 2-Octaprenylphenol hydroxylase (anaerobic), no gene assigned. MetaNetX MNXR3981.
- 2-Oxoglutarate + H+ + Isochorismate ⇌ 2-Succinyl-6-hydroxy-2,4-cyclohexadiene-1-carboxylate + CO2 + Pyruvate in the cytosol. 2 succinyl 6 hydroxy 2 4 cyclohexadiene 1 carboxylate synthase (EC 4.2.99.20, 2.2.1.9), no gene assigned. MetaNetX MNXR27537.
- 2-Succinyl-6-hydroxy-2,4-cyclohexadiene-1-carboxylate → H2O + o-Succinylbenzoate in the cytosol. O-succinylbenzoate-CoA synthase (EC 4.2.1.-), encoded by 1181754.3.2775.peg. MetaNetX MNXR4945.
- ATP + CoA + o-Succinylbenzoate → AMP + Diphosphate + O-Succinylbenzoyl-CoA in the cytosol. o-succinylbenzoate-CoA ligase (EC 6.2.1.26), encoded by 1181754.3.2774.peg. MetaNetX MNXR4944.
- H+ + O-Succinylbenzoyl-CoA → 1,4-Dihydroxy-2-naphthoyl-CoA + H2O in the cytosol. 1,4-dihydroxy-2-naphthoyl-CoA synthase, encoded by A15Q_RS11135.
- 1,4-Dihydroxy-2-naphthoyl-CoA + H2O → CoA + 1,4-Dihydroxy-2-naphthoate + H+ in the cytosol. 1,4-dihydroxy-2-naphthoyl-CoA hydrolase, encoded by 1181754.3.2110.peg.
- O-Succinylbenzoyl-CoA → CoA + 1,4-Dihydroxy-2-naphthoate in the cytosol. naphthoate synthase (EC 4.1.3.36), encoded by 1181754.3.2776.peg. MetaNetX MNXR3857.
- chorismate ⇌ Isochorismate in the cytosol. isochorismate synthase (EC 5.4.99.6), encoded by 1181754.3.2779.peg. MetaNetX MNXR3070.
- 2-Oxoglutarate + H+ + Isochorismate → 2-Succinyl-5-enolpyruvyl-6-hydroxy-3-cyclohexene-1-carboxylate + CO2 in the cytosol. 2-succinyl-5-enolpyruvyl-6-hydroxy-3-cyclohexene-1-carboxylic-acid synthase (EC 2.2.1.9), encoded by 1181754.3.2778.peg. MetaNetX MNXR57284.
- 2-Succinyl-5-enolpyruvyl-6-hydroxy-3-cyclohexene-1-carboxylate → 2-Succinyl-6-hydroxy-2,4-cyclohexadiene-1-carboxylate + Pyruvate in the cytosol. 2-succinyl-6-hydroxy-2,4-cyclohexadiene-1-carboxylate synthase (EC 4.2.99.20), encoded by 1181754.3.2777.peg. MetaNetX MNXR57288.

Genes: 1181754.3.938_16.peg, 1181754.3.3433.peg, 1181754.3.4529.peg, 1181754.3.4741_1.peg, 1181754.3.4632.peg, A15Q_RS11135, 1181754.3.2728_11.peg, 1181754.3.5048_11.peg, 1181754.3.4742_4.peg, 1181754.3.2779.peg, 1181754.3.2110.peg, 1181754.3.3432.peg, 1181754.3.2776.peg, 1181754.3.4537_6.peg, 1181754.3.2778.peg, 1181754.3.2777.peg, 1181754.3.2774.peg, 1181754.3.2775.peg